Ribosome biogenesis in eukaryotes - Pasteurella multocida 36950
KEGG pathway pmp03008
Organism: Pasteurella multocida 36950 (Prokaryotes > Bacteria > other Gammaproteobacteria > Pasteurella)
Derived from the reference map by orthology, which does not show that the pathway is active here.
Class: Genetic Information Processing > Translation

Genes
- rnc (Pmu_12590): ribonuclease 3 [K03685; EC 3.1.26.3]
- orn (Pmu_09880): oligoribonuclease [K13288; EC 3.1.-.-]
